Path2Models BMID000000140532: Nitrogen metabolism
Organism: Beijerinckia indica subsp. indica (strain ATCC 9039 / DSM 1715 / NCIB 8712)
15 reactions and 17 genes.
The model assigns no subsystems; reactions are grouped by the KEGG pathway of their KEGG reaction, so a group may be only a fragment of its pathway. Arrows are two-way because the pipeline did not curate directions.

1. L-Glutamate:ammonia ligase (ADP-forming) (MNXR32767_i), EC 6.3.1.2
   H(+) + L-glutamine zwitterion + ADP + phosphate ⇌ NH4(+) + ATP + L-glutamate  (intracellular)
   Genes: Bind_1216

2. L-Glutamate:NADP+ oxidoreductase (transaminating) (MNXR31609_i), EC 1.4.1.13
   H(+) + 2-oxoglutarate + L-glutamine zwitterion + NADPH ⇌ NADP(+) + 2 L-glutamate  (intracellular)
   Genes: Bind_3031 or Bind_3032 or Bind_0079

3. L-glutamate:NAD+ oxidoreductase (transaminating) (MNXR31608_i), EC 1.4.1.14
   H(+) + NADH(2-) + 2-oxoglutarate + L-glutamine zwitterion ⇌ NAD(+) + 2 L-glutamate  (intracellular)
   Genes: Bind_3031 or Bind_3032 or Bind_0079

4. L-glutamate:NAD+ oxidoreductase (deaminating) (MNXR32818_i), EC 1.4.1.2, 1.4.1.3, 1.4.1.4
   H2O + NAD(+) + L-glutamate ⇌ H(+) + NADH(2-) + NH4(+) + 2-oxoglutarate  (intracellular)
   Genes: Bind_0079 or Bind_3031 or Bind_3032

5. L-Glutamate:NADP+ oxidoreductase (deaminating) (MNXR33333_i), EC 1.4.1.13, 1.4.1.2, 1.4.1.3, 1.4.1.4
   H2O + NADP(+) + L-glutamate ⇌ H(+) + NH4(+) + 2-oxoglutarate + NADPH  (intracellular)
   Genes: Bind_0079 or Bind_3031 or Bind_3032

6. Formamide amidohydrolase (MNXR2273_i), EC 3.5.1.49
   formamide + H2O ⇌ NH4(+) + formate  (intracellular)
   Genes: Bind_0981

7. NIRBD-RXN.c (MNXR55793_i), EC 1.6.6.-, 1.7.1.4
   5 H(+) + 3 NADH(2-) + nitrite ⇌ NH4(+) + 2 H2O + 3 NAD(+)  (intracellular)
   Genes: Bind_1970

8. Nitrite reductase (NAD(P)H) (MNXR55794_i), EC 1.7.1.4
   5 H(+) + nitrite + 3 NADPH ⇌ NH4(+) + 2 H2O + 3 NADP(+)  (intracellular)
   Genes: Bind_1970

9. reduced ferredoxin:dinitrogen oxidoreductase (ATP-hydrolysing) (MNXR56267_i), EC 1.18.6.1
   8 H(+) + 8 reduced ferredoxin + 16 H2O + 16 ATP + dinitrogen ⇌ 2 NH4(+) + 8 oxidized ferredoxin + 16 ADP + 16 phosphate + H2  (intracellular)
   Genes: Bind_0473 or Bind_0474 or Bind_0475 or Bind_0486

10. Ammonia:ferredoxin oxidoreductase (MNXR56716_i), EC 1.7.7.1
   7 H(+) + nitrite + 6 reduced ferredoxin ⇌ NH4(+) + 6 oxidized ferredoxin + 2 H2O  (intracellular)
   Genes: Bind_1970

11. Nitrile aminohydrolase (MNXR14622_i), EC 3.5.5.1, 3.5.5.2, 3.5.5.5, 3.5.5.7
   2 H2O + a nitrile ⇌ NH4(+) + fatty acid anion  (intracellular)
   Genes: Bind_3461

12. Reduced flavodoxin:dinitrogen oxidoreductase (ATP-hydrolysing) (MNXR59798_i), EC 1.19.6.1
   H2O + ATP + 6 a reduced flavodoxin + dinitrogen ⇌ 2 NH4(+) + 6 an oxidized flavodoxin + ADP + phosphate  (intracellular)
   Genes: Bind_0473 or Bind_0474 or Bind_0475 or Bind_0486

13. ammonia:ferricytochrome-c oxidoreductase (MNXR16264_i), EC 1.7.2.2
   6 H(+) + nitrite + 6 ferrocytochrome c ⇌ NH4(+) + 2 H2O + 6 ferricytochrome c  (intracellular)
   Genes: Bind_1970

14. ethylnitronate:oxygen 2-oxidoreductase (nitrite-forming) (MNXR59104_i), EC 1.13.12.16
   H(+) + nitrite + H2O + flavin mononucleotide + acetaldehyde ⇌ FMNH2 + nitroethane + dioxygen  (intracellular)
   Genes: Bind_1749 or Bind_2091

15. carbonate hydro-lyase (carbon-dioxide-forming) (MNXR2856_i), EC 1.6.5.4, 4.2.1.1
   H(+) + bicarbonate ⇌ CO(2) + H2O  (intracellular)
   Genes: Bind_0612 or Bind_1187 or Bind_1891 or Bind_2003

Genes: Bind_3031, Bind_3032, Bind_0079, Bind_1216, Bind_0981, Bind_1749, Bind_2091, Bind_1970, Bind_0473, Bind_0474, Bind_0475, Bind_0486, Bind_3461, Bind_0612, Bind_1187, Bind_1891, Bind_2003